metaCycRxns (SysBioChalmers/RAVEN): icosapentaenoate biosynthesis II (6-desaturase, mammals)
Organism: an organism or community that the file does not name
7 reactions.

1. LINOLENOYL-RXN, EC 6.2.1.3
   ATP + CoA + Linolenate → AMP + alpha-Linolenoyl-CoA + PPi

2. alpha-linolenoyl-CoA Delta6-desaturase, EC 1.14.19.3
   2 FERROCYTOCHROME-B5 + alpha-Linolenoyl-CoA + O2 + 2 H+ → Stearidonoyl-CoA + 2 Cytochromes-B-Oxidized + 2 H2O

3. RXN-16019
   Stearidonoyl-CoA + Malonyl-CoA + H+ → CO2 + CoA + (8Z,11Z,14Z,17Z)-3-oxoeicosatetraenoyl-CoA(4-)

4. RXN-16020, EC 1.1.1.330
   (8Z,11Z,14Z,17Z)-3-oxoeicosatetraenoyl-CoA(4-) + NADH-P-OR-NOP + H+ → (3R)-hydroxy-(8Z,11Z,14Z,17Z)-eicosatetraenoyl-CoA + NAD(P)+

5. RXN-16021, EC 4.2.1.134
   (3R)-hydroxy-(8Z,11Z,14Z,17Z)-eicosatetraenoyl-CoA → (2E,8Z,11Z,14Z,17Z)-eicosapentaenoyl-CoA + H2O

6. RXN-16022, EC 1.3.1.93
   (2E,8Z,11Z,14Z,17Z)-eicosapentaenoyl-CoA + A(H2) → an oxidized electron carrier + (8Z,11Z,14Z,17Z)-Icosatetraenoyl-CoA

7. eicosatetraenoyl-CoA Delta5 desaturase, EC 1.14.19.44
   (8Z,11Z,14Z,17Z)-Icosatetraenoyl-CoA + 2 FERROCYTOCHROME-B5 + O2 + 2 H+ → (5Z,8Z,11Z,14Z,17Z)-eicosa-5,8,11,14,17-pentaenoyl-CoA + 2 Cytochromes-B-Oxidized + 2 H2O